AGORA2 Streptococcus agalactiae BSU133: Fatty acid oxidation
Organism: Streptococcus agalactiae BSU133
11 reactions and 11 genes.

1. acetyl-CoA C-acyltransferase (butanoyl-CoA) (r), EC 2.3.1.16
   Acetyl-CoA + Butanoyl-CoA <=> 3-Oxohexanoyl-CoA + CoA  (cytosol)
   Genes: SAG0103_RS114245 or (SAG0103_RS114245 or WP_000796107.1)
   MetaNetX MNXR343

2. acetyl-CoA C-acyltransferase (hexanoyl-CoA) (r), EC 2.3.1.16
   Acetyl-CoA + Hexanoyl-CoA (n-C6:0CoA) <=> 3-Oxooctanoyl-CoA + CoA  (cytosol)
   Genes: SAG0103_RS114245
   MetaNetX MNXR344

3. acetyl-CoA C-acyltransferase (octanoyl-CoA) (r), EC 2.3.1.16
   Acetyl-CoA + Octanoyl-CoA (n-C8:0CoA) <=> 3-Oxodecanoyl-CoA + CoA  (cytosol)
   Genes: SAG0103_RS114245
   MetaNetX MNXR345

4. acetyl-CoA C-acyltransferase (decanoyl-CoA) (r), EC 2.3.1.16
   Acetyl-CoA + Decanoyl-CoA (n-C10:0CoA) <=> 3-Oxododecanoyl-CoA + CoA  (cytosol)
   Genes: SAG0103_RS114245
   MetaNetX MNXR346

5. acetyl-CoA C-acyltransferase (dodecanoyl-CoA) (r), EC 2.3.1.16
   Acetyl-CoA + Dodecanoyl-CoA (n-C12:0CoA) <=> 3-Oxotetradecanoyl-CoA + CoA  (cytosol)
   Genes: SAG0103_RS114245
   MetaNetX MNXR347

6. acetyl-CoA C-acyltransferase (tetradecanoyl-CoA) (r), EC 2.3.1.16
   Acetyl-CoA + Tetradecanoyl-CoA (n-C14:0CoA) <=> 3-oxopalmitoyl-CoA(4-) + CoA  (cytosol)
   Genes: SAG0103_RS114245
   MetaNetX MNXR348

7. Acetyl Coenzyme A Acp Transacylase, EC 2.3.1.38
   acyl carrier protein + Acetyl-CoA <=> Acetyl-ACP + CoA  (cytosol)
   Genes: SAG0103_RS119255 and (SAG0103_RS119280 or SAG0103_RS113685)
   MetaNetX MNXR35617

8. (3S)-3-Hydroxyacyl-CoA:NAD+ oxidoreductase
   (S)-3-Hydroxyacyl-CoA + NAD+ <=> 3-Oxoacyl-CoA + H+ + NADH  (cytosol)
   Genes: SAG0103_RS111595

9. (S)-3-Hydroxybutanoyl-CoA:NADP+ oxidoreductase
   3-Hydroxybutanoyl-CoA + NADP+ <=> Acetoacetyl-CoA + 2 H+ + NADPH  (cytosol)
   Genes: SAG0103_RS111595 or WP_000153113.1

10. Malonyl Coenzyme A-Acp Transacylase, EC 2.3.1.85
   acyl carrier protein + Malonyl-CoA <=> CoA + Malonyl-[acyl-carrier protein]  (cytosol)
   Genes: SAG0103_RS119270 or fabD
   MetaNetX MNXR35619

11. Palmitoyl-CoA:retinol O-acyltransferase
   O2 + Palmitoyl-CoA (n-C16:0CoA) + All-trans-Retinol => Retinyl Palmitate + CoA + H2O  (cytosol)
   Genes: WP_032455489.1 or SAG0103_RS117000